One subsystem of EMBL GEMs Streptomyces alni CGMCC 4 3510, a genome-scale metabolic model of Streptomyces alni CGMCC 4 3510: 13 reactions and 16 genes.
The model file names no subsystems; reactions are grouped by the subsystem or pathway that their identifiers have in BiGG, VMH, KEGG or MetaCyc, so a group may be only a fragment of its pathway.

1. Acetate kinase, EC 2.7.2.15
   Acetate + ATP <-> Acetyl phosphate + ADP  (cytosol)
   Genes: WP_093711593.1 or WP_093716180.1

2. Phosphotransacetylase, EC 2.3.1.8
   Acetyl-CoA + Phosphate <-> Acetyl phosphate + CoA  (cytosol)
   Genes: WP_093716179.1

3. Acetyl-CoA synthetase, EC 6.2.1.1
   Acetate + ATP + CoA -> Acetyl-CoA + AMP + Diphosphate  (cytosol)
   Genes: WP_093716339.1 or WP_093717044.1

4. Acetaldehyde dehydrogenase (acetylating), EC 1.2.1.10
   Acetaldehyde + CoA + NAD+ <-> Acetyl-CoA + H+ + NADH  (cytosol)
   Genes: WP_093716837.1

5. Aldose reductase (acetol)
   Acetol + H+ + NADPH -> (S)-Propane-1,2-diol + NADP+  (cytosol)

6. D-Lactaldehyde NAD+ oxidoreductase (glutathione-formylating)
   Reduced glutathione + D-Lactaldehyde + NAD+ <-> H+ + (R)-S-Lactoylglutathione + NADH  (cytosol)
   Genes: WP_093715029.1

7. D-lactate dehydrogenase, EC 1.1.1.28
   D-Lactate + NAD+ <-> H+ + NADH + Pyruvate  (cytosol)
   Genes: WP_093715667.1 or WP_093716178.1

8. Pyruvate formate lyase, EC 2.3.1.54
   CoA + Pyruvate -> Acetyl-CoA + Formate  (cytosol)
   Genes: WP_093714985.1 or (WP_093714984.1 and WP_093714985.1)

9. Pyruvate flavodoxin oxidoreductase, EC 1.2.7.-, 1.2.7.1
   CoA + H+ + Pyruvate + Flavodoxin (oxidized) - obsolete -> Acetyl-CoA + CO2 + Flavodoxin (reduced) - obsolete  (cytosol)
   Genes: WP_093713834.1 and WP_093714861.1

10. Pyruvate decarboxylase, EC 4.1.1.1
   H+ + Pyruvate -> Acetaldehyde + CO2  (cytosol)
   Genes: WP_093715029.1

11. Alcohol dehydrogenase  reverse rxn  acetaldehyde   ethanol, EC 1.1.1.71
   Acetaldehyde + H+ + NADH -> Ethanol + NAD+  (cytosol)
   Genes: WP_093714982.1

12. Alcohol dehydrogenase (ethanol), EC 1.1.1.71
   Ethanol + NAD+ <-> Acetaldehyde + H+ + NADH  (cytosol)
   Genes: WP_093714982.1 or WP_093715029.1 or WP_093715277.1

13. Oxaloacetate decarboxylase, EC 4.1.1.3
   H+ + Oxaloacetate -> CO2 + Pyruvate  (cytosol)
   Genes: WP_093713854.1

Subsystem: Pyruvate metabolism